Glycine, serine and threonine metabolism in Croceicoccus naphthovorans
Subsystem of KBase model GCF_001028705.1, a genome-scale metabolic model of Croceicoccus naphthovorans. It holds 20 reactions and 21 genes.
The model file names no subsystems; reactions are grouped by the subsystem or pathway that their identifiers have in BiGG, VMH, KEGG or MetaCyc, so a group may be only a fragment of its pathway.

reaction | equation | compartment | EC | gene rule | PMID
rxn00337_c0: ATP:L-aspartate 4-phosphotransferase | ATP + L-Aspartate ⇌ ADP + 4-Phospho-L-aspartate | cytosol | 2.7.2.4 | AB433_RS02155 | -
rxn01643_c0: L-Aspartate-4-semialdehyde:NADP+ oxidoreductase (phosphorylating) | NADPH + H+ + 4-Phospho-L-aspartate → NADP + Phosphate + L-Aspartate4-semialdehyde | cytosol | 1.2.1.11 | AB433_RS11915 | -
rxn01301_c0: L-Homoserine:NAD+ oxidoreductase | NAD + L-Homoserine ⇌ NADH + H+ + L-Aspartate4-semialdehyde | cytosol | 1.1.1.3 | AB433_RS14185 | -
rxn01302_c0: L-Homoserine:NADP+ oxidoreductase | NADP + L-Homoserine ⇌ NADPH + H+ + L-Aspartate4-semialdehyde | cytosol | 1.1.1.3 | AB433_RS14185 | -
rxn01013_c0: D-Glycerate:NADP+ 2-oxidoreductase | NADP + Glycerate ⇌ NADPH + H+ + Hydroxypyruvate | cytosol | 1.1.1.79, 1.1.1.81 | AB433_RS08020 | -
rxn01011_c0: D-Glycerate:NAD+ 2-oxidoreductase | NAD + Glycerate ⇌ NADH + H+ + Hydroxypyruvate | cytosol | 1.1.1.26, 1.1.1.29, 1.1.1.81 | AB433_RS08020 | -
rxn01300_c0: ATP:L-homoserine O-phosphotransferase | ATP + L-Homoserine ⇌ ADP + H+ + O-Phospho-L-homoserine | cytosol | 2.7.1.39 | AB433_RS13750 | -
rxn01069_c0: O-phospho-L-homoserine phosphate-lyase (adding water;L-threonine-forming) | H2O + O-Phospho-L-homoserine → Phosphate + L-Threonine | cytosol | 4.2.3.1, 4.2.99.2 | AB433_RS12180 | -
rxn00737_c0: L-threonine ammonia-lyase (2-oxobutanoate-forming) | L-Threonine → NH3 + 2-Oxobutyrate | cytosol | 4.3.1.19 | AB433_RS13690 | -
rxn00541_c0: L-threonine acetaldehyde-lyase (glycine-forming) | L-Threonine ⇌ Glycine + Acetaldehyde | cytosol | 4.1.2.5 | AB433_RS02215 | -
rxn00692_c0: 5,10-Methylenetetrahydrofolate:glycine hydroxymethyltransferase | H2O + Glycine + 5-10-Methylenetetrahydrofolate ⇌ L-Serine + Tetrahydrofolate | cytosol | 2.1.2.1 | AB433_RS06940 | -
rxn01964_c0: L-serine hydro-lyase [adding 1-C-(indol-3-yl)glycerol 3-phosphate; L-tryptophan and glyceraldehyde-3-phosphate-forming] | L-Serine + Indoleglycerol phosphate → H2O + L-Tryptophan + Glyceraldehyde3-phosphate | cytosol | 4.2.1.20 | AB433_RS06210 and AB433_RS06215 | -
rxn06600_c0: S-aminomethyldihydrolipoylprotein:(6S)-tetrahydrofolate aminomethyltransferase (ammonia-forming) | Tetrahydrofolate + S-Aminomethyldihydrolipoylprotein → NH3 + 5-10-Methylenetetrahydrofolate + Dihydrolipolprotein | cytosol | 2.1.2.10 | AB433_RS09605 and AB433_RS09600 | -
rxn06493_c0: dihydrolipoylprotein:NAD+ oxidoreductase | NAD + Dihydrolipolprotein ⇌ NADH + H+ + Lipoylprotein | cytosol | 1.8.1.4 | AB433_RS09600 or (AB433_RS09585 and AB433_RS09590 and AB433_RS09600) | -
rxn06377_c0: glycine:lipoylprotein oxidoreductase (decarboxylating and acceptor-aminomethylating) | Glycine + H+ + Lipoylprotein → CO2 + S-Aminomethyldihydrolipoylprotein | cytosol | 1.4.4.2 | AB433_RS09585 or AB433_RS09590 | -
rxn00599_c0: Succinyl-CoA:glycine C-succinyl-transferase(decarboxylating) | Glycine + H+ + Succinyl-CoA → CoA + CO2 + 5-Aminolevulinate | cytosol | 2.3.1.37 | AB433_RS11400 | -
rxn00420_c0: O-phospho-L-serine phosphohydrolase | H2O + phosphoserine → Phosphate + L-Serine | cytosol | 3.1.3.3 | AB433_RS06845 and AB433_RS07935 | -
rxn01101_c0: 3-Phospho-D-glycerate:NAD+ 2-oxidoreductase | NAD + 3-Phosphoglycerate ⇌ NADH + H+ + 3-Phosphonooxypyruvate | cytosol | 1.1.1.95 | AB433_RS04140 | -
rxn02914_c0: 3-Phosphoserine:2-oxoglutarate aminotransferase | 2-Oxoglutarate + phosphoserine ⇌ L-Glutamate + 3-Phosphonooxypyruvate | cytosol | 2.6.1.52 | AB433_RS04135 | -
rxn10770_c0: choline dehydrogenase | NAD + Choline ⇌ NADH + H+ + Betaine aldehyde | cytosol | 1.1.1.1 | AB433_RS07180 | -

Genes: AB433_RS09600, AB433_RS09585, AB433_RS09590, AB433_RS02155, AB433_RS06940, AB433_RS14185, AB433_RS11915, AB433_RS13690, AB433_RS08020, AB433_RS13750, AB433_RS06845, AB433_RS07935, AB433_RS12180, AB433_RS11400, AB433_RS04140, AB433_RS09605, AB433_RS02215, AB433_RS07180, AB433_RS06210, AB433_RS06215, AB433_RS04135